One subsystem of Leptospira_interrogans_serovar_Lai_str._56601_SEED_model (yw595/SEED), a genome-scale metabolic model of Leptospira interrogans serovar Lai str. 56601: 3 reactions and 2 genes.

reaction | equation | compartment | EC | gene rule | PMID
MECDPDH | NADH + H+ + 2-C-methyl-D-erythritol2-4-cyclodiphosphate -> H2O + NAD + 1-Hydroxy-2-methyl-2-butenyl 4-diphosphate | cytosol | - | peg.3159 | -
1-hydroxy-2-methyl-2-(E)-butenyl 4-diphosphate reductase (ipdp) | NADH + H+ + 1-Hydroxy-2-methyl-2-butenyl 4-diphosphate -> H2O + NAD + Isopentenyldiphosphate | cytosol | 1.17.1.2 | peg.2420 | -
1-hydroxy-2-methyl-2-(E)-butenyl 4-diphosphate reductase (dmpp) | NADH + H+ + 1-Hydroxy-2-methyl-2-butenyl 4-diphosphate -> H2O + NAD + DMAPP | cytosol | 1.17.1.2 | peg.2420 | -

Genes: peg.2420, peg.3159

Subsystem: Isoprenoid Biosynthesis